arginine degradation VI (arginase 2 pathway) in an organism or community that the file does not name
Subsystem of Oxford Tomato Core Model (corihart/Thesis_code), a genome-scale metabolic model of an organism or community that the file does not name. It holds 12 reactions.

1. ARGINASE-RXN:Arginase (ARGINASE_RXN_m_00), EC 3.5.3.1
   ARG + H2O → L-ORNITHINE + UREA  (m_00)

2. ORNITHINE-GLU-AMINOTRANSFORASE-RXN:Ornithine--oxo-acid aminotransferase (ORNITHINE_GLU_AMINOTRANSFORASE_RXN_m_00), EC 2.6.1.13
   2-KETOGLUTARATE + L-ORNITHINE ⇌ L GLUTAMATE GAMMA SEMIALDEHYDE + GLT  (m_00)

3. SPONTPRO-RXN:NIL (SPONTPRO_RXN_m_00)
   L GLUTAMATE GAMMA SEMIALDEHYDE ⇌ H+ + H2O + L-DELTA-PYRROLINE_5-CARBOXYLATE  (m_00)

4. SPONTPRO-RXN:NIL (SPONTPRO_RXN_c_00)
   L-GLUTAMATE-GAMMA-SEMIALDEHYDE_c ⇌ L-DELTA1-PYRROLINE-5-CARBOXYLATE_c + H2O  (c_00)

5. PYRROLINECARBREDUCT-RXN:Pyrroline-5-carboxylate reductase (PYRROLINECARBREDUCT_RXN_NAD_c_00), EC 1.5.1.2
   H+ + L-DELTA1-PYRROLINE-5-CARBOXYLATE_c + NADH → PRO + NAD  (c_00)

6. PYRROLINECARBREDUCT-RXN:Pyrroline-5-carboxylate reductase (PYRROLINECARBREDUCT_RXN_NADP_c_00), EC 1.5.1.2
   L-DELTA1-PYRROLINE-5-CARBOXYLATE_c + NADPH + H+ → PRO + NADP  (c_00)

7. ARGINASE-RXN:Arginase (ARGINASE_RXN_m_12), EC 3.5.3.1
   ARG + H2O → L-ORNITHINE + UREA  (m_12)

8. ORNITHINE-GLU-AMINOTRANSFORASE-RXN:Ornithine--oxo-acid aminotransferase (ORNITHINE_GLU_AMINOTRANSFORASE_RXN_m_12), EC 2.6.1.13
   2-KETOGLUTARATE + L-ORNITHINE ⇌ L GLUTAMATE GAMMA SEMIALDEHYDE + GLT  (m_12)

9. SPONTPRO-RXN:NIL (SPONTPRO_RXN_m_12)
   L GLUTAMATE GAMMA SEMIALDEHYDE ⇌ H+ + H2O + L-DELTA-PYRROLINE_5-CARBOXYLATE  (m_12)

10. SPONTPRO-RXN:NIL (SPONTPRO_RXN_c_12)
   L-GLUTAMATE-GAMMA-SEMIALDEHYDE_c ⇌ L-DELTA1-PYRROLINE-5-CARBOXYLATE_c + H2O  (c_12)

11. PYRROLINECARBREDUCT-RXN:Pyrroline-5-carboxylate reductase (PYRROLINECARBREDUCT_RXN_NAD_c_12), EC 1.5.1.2
   L-DELTA1-PYRROLINE-5-CARBOXYLATE_c + H+ + NADH → PRO + NAD  (c_12)

12. PYRROLINECARBREDUCT-RXN:Pyrroline-5-carboxylate reductase (PYRROLINECARBREDUCT_RXN_NADP_c_12), EC 1.5.1.2
   L-DELTA1-PYRROLINE-5-CARBOXYLATE_c + NADPH + H+ → PRO + NADP  (c_12)